Purine catabolism in Acinetobacter baumannii AB TG2022
Subsystem of AGORA2 Acinetobacter baumannii AB TG2022, a genome-scale metabolic model of Acinetobacter baumannii AB TG2022, version 2.01. It holds 13 reactions and 13 genes.

- 5-amino-1-(5-phospho-D-ribosyl)imidazole-4-carboxylate + H+ => 5-amino-1-(5-phospho-D-ribosyl)imidazole + CO2 in the cytosol. 5aizc decarboxylase (EC 4.1.1.21), encoded by (B772_RS0111060 and B772_RS0111065) or B772_RS0111065 or B772_RS0111060.
- Adenosine + H2O + H+ => Inosine + Ammonium in the cytosol. Adenosine Deaminase (EC 3.5.4.4), encoded by B772_RS0118905 or B772_RS0104835.
- Inosine + phosphate <=> Hypoxanthine + alpha-D-Ribose 1-phosphate in the cytosol. Purine-Nucleoside Phosphorylase (Inosine) (EC 2.4.2.1, 2.4.2.15), encoded by B772_RS0109460.
- Deoxyinosine + phosphate <=> 2-Deoxy-D-ribose 1-phosphate + Hypoxanthine in the cytosol. Purine-Nucleoside Phosphorylase (Deoxyinosine) (EC 2.4.2.1, 2.4.2.4), encoded by B772_RS0109460.
- 2-deoxyadenosine + phosphate <=> 2-Deoxy-D-ribose 1-phosphate + Adenine in the cytosol. Purine-Nucleoside Phosphorylase (Deoxyadenosine) (EC 2.4.2.1), encoded by B772_RS0109460.
- Deoxyguanosine + phosphate <=> 2-Deoxy-D-ribose 1-phosphate + Guanine in the cytosol. Purine-Nucleoside Phosphorylase (Deoxyguanosine) (EC 2.4.2.1, 2.4.2.4), encoded by B772_RS0109460.
- Guanine + H2O + H+ => Ammonium + Xanthine in the cytosol. Guanine Deaminase (EC 3.5.4.3), encoded by B772_RS0111015.
- 5-Phospho-alpha-D-ribose 1-diphosphate + Xanthine => Diphosphate + Xanthosine 5-phosphate in the cytosol. xanthine phosphoribosyltransferase (EC 2.4.2.22, 2.4.2.8), encoded by B772_RS0111005 or B772_RS0106620.
- H2O + NAD+ + Xanthine => H+ + NADH + Urate in the cytosol. Xanthine:NAD+ Oxidoreductase (EC 1.17.1.4), encoded by B772_RS0119265 and B772_RS0119270 and B772_RS0119270.
- Guanosine + phosphate <=> Guanine + alpha-D-Ribose 1-phosphate in the cytosol. Purine-Nucleoside Phosphorylase (Guanosine) (EC 2.4.2.1, 2.4.2.15), encoded by B772_RS0109460.
- allantoate + H2O <=> (-)-Ureidoglycolate + Urea in the cytosol. Allantoate amidinohydrolase (EC 3.5.3.4), encoded by B772_RS0100445.
- Allantoin <=> (R)-Allantoin in the cytosol. (S)(+)-Allantoin racemase, encoded by B772_RS0110470.
- H2O + IMP => Inosine + phosphate in the cytosol. 5-Nucleotidase (IMP) (EC 3.1.3.5, 3.1.3.99), encoded by B772_RS0115905.